One subsystem of SRR9205629.asm1 (Gibbons-Lab/2021_microbiome_course_data), a genome-scale metabolic model of an organism or community that the file does not name: 33 reactions and 23 genes.
The model file names no subsystems; reactions are grouped by the subsystem or pathway that their identifiers have in BiGG, VMH, KEGG or MetaCyc, so a group may be only a fragment of its pathway.

1. 2-Acetolactate methylmutase
   (S)-2-Acetolactate => 2-Oxo-3-hydroxyisovalerate  (cytosol)
   Genes: k141_23_100

2. (R)-2,3-Dihydroxy-3-methylbutanoate:NADP+ oxidoreductase
   (R)-2,3-Dihydroxy-3-methylbutanoate + Nicotinamide adenine dinucleotide phosphate <=> 2-Oxo-3-hydroxyisovalerate + H+ + Nicotinamide adenine dinucleotide phosphate - reduced  (cytosol)
   Genes: k141_23_100

3. 2 methylbutanal dehydrogenase acid forming
   2 methylbutyraldehyde + H2O + Nicotinamide adenine dinucleotide <=> 2 methyl butanoic acid + 2 H+ + Nicotinamide adenine dinucleotide - reduced  (cytosol)

4. Acetolactate synthase, EC 2.2.1.6
   (S)-2-Acetolactate + Thiamine diphosphate <=> Hydroxy ethyl Thiamin diphosphate + Pyruvate  (cytosol)
   Genes: k141_23_96

5. O3-Acetyl-L-serine acetate-lyase (adding hydrogen sulfide)
   O-Acetyl-L-serine + Reduced thioredoxin + Thiosulfate => Acetate + L-Cysteine + Sulfite + Oxidized thioredoxin + H+  (cytosol)
   Genes: k141_15_39

6. Aspartate transaminase
   2-Oxoglutarate + L-Cysteine => L-Glutamate + Mercaptopyruvate  (cytosol)
   Genes: k141_6_43

7. L-alanine dehydrogenase, EC 1.4.1.1
   L-Alanine + H2O + Nicotinamide adenine dinucleotide => H+ + Nicotinamide adenine dinucleotide - reduced + Ammonium + Pyruvate  (cytosol)
   Genes: k141_67_60
   Rhea 18405, 18406; KEGG R00396; MetaNetX MNXR95687

8. Aspartate-semialdehyde dehydrogenase
   4-Phospho-L-aspartate + Nicotinamide adenine dinucleotide phosphate - reduced + H+ <=> L-Aspartate 4-semialdehyde + Nicotinamide adenine dinucleotide phosphate + Phosphate  (cytosol)
   Genes: k141_52_18

9. Carboxyspermidine dehydrogenase, EC 1.5.1.43
   L-Aspartate 4-semialdehyde + H+ + Nicotinamide adenine dinucleotide phosphate - reduced + Putrescine => Carboxyspermidine + H2O + Nicotinamide adenine dinucleotide phosphate  (cytosol)
   Genes: k141_79_22
   Rhea 34111, 34112; KEGG R09079; MetaNetX MNXR96936

10. Carboxynorspermidine decarboxylase, EC 4.1.1.96
   Carboxyspermidine + H+ => CO2 + Spermidine  (cytosol)
   Genes: k141_80_7
   Rhea 34095, 34096; KEGG R09081; MetaNetX MNXR96935

11. Carbamoyl-phosphate synthase (glutamine-hydrolysing)
   2 ATP + L-Glutamine + H2O + Bicarbonate => 2 ADP + Carbamoyl phosphate + L-Glutamate + 2 H+ + Phosphate  (cytosol)
   Genes: k141_80_96 and k141_80_97

12. Cystathionine gamma-lyase
   O-Acetyl-L-serine + L-Homocysteine => Acetate + L-Cystathionine + H+  (cytosol)
   Genes: k141_79_120

13. 3-deoxy-D-arabino-heptulosonate 7-phosphate synthetase
   D-Erythrose 4-phosphate + H2O + Phosphoenolpyruvate => 2-Dehydro-3-deoxy-D-arabino-heptonate 7-phosphate + Phosphate  (cytosol)
   Genes: k141_38_16

14. Homocitrate synthase
   Acetyl-CoA + 2-Oxoglutarate + H2O + 2 H+ => Coenzyme A + 2 Hydroxybutane 1 2 4 tricarboxylate C7H7O7  (cytosol)
   Genes: k141_11_91 or k141_11_95
   MetaNetX MNXR100572

15. 3-isopropylmalate dehydrogenase
   3-Carboxy-2-hydroxy-4-methylpentanoate + Nicotinamide adenine dinucleotide => (2S)-2-isopropyl-3-oxosuccinate + H+ + Nicotinamide adenine dinucleotide - reduced  (cytosol)
   Genes: k141_11_90

16. (2S)-2-isopropyl-3-oxosuccinate decarboxylation (spontaneous)
   (2S)-2-isopropyl-3-oxosuccinate + H+ => 4-Methyl-2-oxopentanoate + CO2  (cytosol)

17. L-Aspartate 2-oxoglutarate aminotransferase
   L-Arogenate + Oxaloacetate <=> L-Aspartate + Prephenate + H+  (cytosol)
   Genes: k141_83_69

18. Argininosuccinate synthase, reversible
   L-Aspartate + ATP + L-Citrulline => AMP + N(omega)-(L-Arginino)succinate + Diphosphate + H+  (cytosol)
   Genes: k141_74_78

19. LL-diaminopimelate aminotransferase, EC 2.6.1.83
   LL-2,6-Diaminoheptanedioate + 2-Oxoglutarate => L-Glutamate + H2O + H+ + 2,3,4,5-Tetrahydrodipicolinate  (cytosol)
   Genes: k141_80_107
   Rhea 23988, 23989; KEGG R07613; MetaNetX MNXR97144

20. L-Histidinol NAD oxidoreductase
   L-Histidinol + Nicotinamide adenine dinucleotide => H+ + L-Histidinal + Nicotinamide adenine dinucleotide - reduced  (cytosol)
   Genes: k141_17_14

21. L-Histidinal NAD oxidoreductase
   H2O + L-Histidinal + Nicotinamide adenine dinucleotide => 2 H+ + L-Histidine + Nicotinamide adenine dinucleotide - reduced  (cytosol)
   Genes: k141_17_14

22. 5-methyltetrahydropteroyltriglutamate methyltransferase
   S-Adenosyl-L-homocysteine + H+ + 5 Methyltetrahydropteroyltri L glutamate C25H36N8O12 <=> S-Adenosyl-L-methionine + Tetrahydropteroyltri L glutamate C24H34N8O12  (cytosol)

23. Phosphoribosyl-ATP pyrophosphatase
   H2O + 1-(5-Phosphoribosyl)-ATP => Diphosphate + 1-(5-Phosphoribosyl)-AMP + H+  (cytosol)
   Genes: k141_78_6

24. 2 oxobutanoyl coa phosphotransacetylation
   2-Methylbutanoyl-CoA + Phosphate => 2 methylbutanoyl p + Coenzyme A  (cytosol)
   Genes: k141_74_22

25. 2 methylbutanoyl p acyl kinase
   2 methylbutanoyl p + ADP => 2 methyl butanoic acid + ATP  (cytosol)
   Genes: k141_74_23

26. Isovaleryl coa phosphotransacetylation
   Isovaleryl-CoA + Phosphate => Coenzyme A + Isovaleryl phosphate  (cytosol)
   Genes: k141_74_22

27. Isovaleryl p acyl kinase
   ADP + Isovaleryl phosphate => 3 methylbutanoic acid + ATP  (cytosol)
   Genes: k141_74_23

28. Isobutyryl phosphotransacetylase
   Isobutyryl-CoA + Phosphate => Coenzyme A + Isobutyryl phosphate  (cytosol)
   Genes: k141_74_22

29. Isobutyryl p acyl kinase
   ADP + Isobutyryl phosphate => 2 methylpropanoic acid + ATP  (cytosol)
   Genes: k141_74_23

30. 2 methylpropanoic acid transport H symport
   2 methylpropanoic acid [cytosol] + H+ [cytosol] <=> 2 methylpropanoic acid [extracellular space] + H+ [extracellular space]

31. Shikimate kinase
   ATP + Shikimate => ADP + Shikimate 5-phosphate + H+  (cytosol)
   Genes: k141_70_2

32. 3-phosphoshikimate 1-carboxyvinyltransferase
   Phosphoenolpyruvate + Shikimate 5-phosphate <=> 5-O-(1-Carboxyvinyl)-3-phosphoshikimate + Phosphate  (cytosol)

33. Phosphoserine:homoserine phosphotransferase
   L-Homoserine + O-Phospho-L-serine => O-Phospho-L-homoserine + L-Serine  (cytosol)
   MetaNetX MNXR104599

Genes: k141_23_100, k141_74_23, k141_23_96, k141_15_39, k141_67_60, k141_74_78, k141_52_18, k141_6_43, k141_80_96, k141_80_97, k141_80_7, k141_79_22, k141_79_120, k141_38_16, k141_11_91, k141_11_95, k141_11_90, k141_83_69, k141_80_107, k141_17_14, k141_78_6, k141_74_22, k141_70_2

Subsystem: Amino Acid Metabolism